A KEGG organism pathway
Organism: Candidatus Planktophila vernalis (Prokaryotes > Bacteria > Actinomycetota > Planktophila)
Genes are placed on KEGG's reference pathway by orthology. The organism may not use every step.

Reaction sequence 1:
Step 1: D-Fructose 6-phosphate + D-Glyceraldehyde 3-phosphate <=> D-Erythrose 4-phosphate + D-Xylulose 5-phosphate (R01067, EC 2.2.1.1). Catalysed by transketolase: A7sIIA15_03950, A7sIIA15_06660, A7sIIA15_06665.
Step 2: D-Erythrose 4-phosphate + D-Fructose 6-phosphate <=> Sedoheptulose 7-phosphate + D-Glyceraldehyde 3-phosphate. Sedoheptulose 7-phosphate + D-Glyceraldehyde 3-phosphate <=> D-Erythrose 4-phosphate + D-Fructose 6-phosphate (R08575, EC 2.2.1.2). Catalysed by transaldolase: A7sIIA15_03955.
Step 3: Sedoheptulose 7-phosphate + D-Glyceraldehyde 3-phosphate <=> D-Ribose 5-phosphate + D-Xylulose 5-phosphate (R01641, EC 2.2.1.1). Catalysed by transketolase: A7sIIA15_03950, A7sIIA15_06660, A7sIIA15_06665.
Step 4: D-Xylulose 5-phosphate <=> D-Ribulose 5-phosphate. D-Ribulose 5-phosphate <=> D-Xylulose 5-phosphate (R01529, EC 5.1.3.1). Catalysed by ribulose-phosphate 3-epimerase: A7sIIA15_03510, A7sIIA15_03525.
Step 5: D-Ribulose 5-phosphate <=> D-Ribose 5-phosphate. D-Ribose 5-phosphate <=> D-Ribulose 5-phosphate (R01056, EC 5.3.1.6). Catalysed by ribose 5-phosphate isomerase B: A7sIIA15_05225.

Reaction sequence 2:
Step 1: Phosphoenolpyruvate + CO2 <=> Oxaloacetate. Orthophosphate + Oxaloacetate <=> H2O + Phosphoenolpyruvate + CO2 (R00345, EC 4.1.1.31). Catalysed by phosphoenolpyruvate carboxylase: A7sIIA15_06105.
Step 2: Oxaloacetate <=> (S)-Malate. (S)-Malate + NAD+ <=> Oxaloacetate + NADH + H+ (R00342, EC 1.1.1.37). Catalysed by malate dehydrogenase: A7sIIA15_05820.

Reaction sequence 3 (genes listed for only part of it):
Step 1: CO2 + D-Ribulose 1,5-bisphosphate <=> 3-Phospho-D-glycerate. Reaction R00024. No gene is listed for this step.
Step 2: 3-Phospho-D-glycerate <=> 3-Phospho-D-glyceroyl phosphate. ATP + 3-Phospho-D-glycerate <=> ADP + 3-Phospho-D-glyceroyl phosphate (R01512, EC 2.7.2.3). Catalysed by phosphoglycerate kinase: A7sIIA15_03980.
Step 3: 3-Phospho-D-glyceroyl phosphate <=> D-Glyceraldehyde 3-phosphate. D-Glyceraldehyde 3-phosphate + Orthophosphate + NAD+ <=> 3-Phospho-D-glyceroyl phosphate + NADH + H+ (R01061, EC 1.2.1.12). Catalysed by glyceraldehyde 3-phosphate dehydrogenase (phosphorylating): A7sIIA15_03985.
Step 4: D-Glyceraldehyde 3-phosphate <=> Glycerone phosphate (R01015, EC 5.3.1.1). Catalysed by triosephosphate isomerase (TIM): A7sIIA15_03975.
Step 5: D-Glyceraldehyde 3-phosphate + Glycerone phosphate <=> D-Fructose 1,6-bisphosphate. D-Fructose 1,6-bisphosphate <=> Glycerone phosphate + D-Glyceraldehyde 3-phosphate (R01068, EC 4.1.2.13). Catalysed by fructose-bisphosphate aldolase, class II: A7sIIA15_00325.
Step 6: D-Fructose 1,6-bisphosphate <=> D-Fructose 6-phosphate. D-Fructose 1,6-bisphosphate + H2O <=> D-Fructose 6-phosphate + Orthophosphate (R00762, EC 3.1.3.11). Catalysed by fructose-1,6-bisphosphatase II: A7sIIA15_01670.
Step 7: D-Fructose 6-phosphate + D-Glyceraldehyde 3-phosphate <=> D-Erythrose 4-phosphate + D-Xylulose 5-phosphate. Reaction R01067 (A7sIIA15_03950, A7sIIA15_06660, A7sIIA15_06665), as in step 1 of reaction sequence 1.
Step 8: D-Erythrose 4-phosphate + Glycerone phosphate <=> Sedoheptulose 1,7-bisphosphate. Sedoheptulose 1,7-bisphosphate <=> Glycerone phosphate + D-Erythrose 4-phosphate (R01829, EC 4.1.2.13). Catalysed by fructose-bisphosphate aldolase, class II: A7sIIA15_00325.
Step 9: From the product of step 7: D-Erythrose 4-phosphate + D-Fructose 6-phosphate <=> Sedoheptulose 7-phosphate + D-Glyceraldehyde 3-phosphate. Reaction R08575 (A7sIIA15_03955), as in step 2 of reaction sequence 1.
Step 10: From the product of step 8: Sedoheptulose 1,7-bisphosphate <=> Sedoheptulose 7-phosphate. Reaction R01845. No gene is listed for this step.
Step 11: Sedoheptulose 7-phosphate + D-Glyceraldehyde 3-phosphate <=> D-Ribose 5-phosphate + D-Xylulose 5-phosphate. Reaction R01641 (A7sIIA15_03950, A7sIIA15_06660, A7sIIA15_06665), as in step 3 of reaction sequence 1.
Step 12: D-Ribose 5-phosphate <=> D-Ribulose 5-phosphate. Reaction R01056 (A7sIIA15_05225), as in step 5 of reaction sequence 1.
Step 13: From the product of step 11: D-Xylulose 5-phosphate <=> D-Ribulose 5-phosphate. Reaction R01529 (A7sIIA15_03510, A7sIIA15_03525), as in step 4 of reaction sequence 1.
Step 14: D-Ribulose 5-phosphate <=> D-Ribulose 1,5-bisphosphate. Reaction R01523. No gene is listed for this step.

Reaction sequence 4 (genes listed for only part of it):
Step 1: Acetyl-CoA <=> Pyruvate. Reaction R01196 or R10866. No gene is listed for this step.
Step 2: Pyruvate <=> Phosphoenolpyruvate. Reaction R00199 or R00206. No gene is listed for this step.
Step 3: Phosphoenolpyruvate <=> Oxaloacetate. Reaction R00345 (A7sIIA15_06105), as in step 1 of reaction sequence 2.
Step 4: Oxaloacetate <=> (S)-Malate. Reaction R00342 (A7sIIA15_05820), as in step 2 of reaction sequence 2.
Step 5: (S)-Malate <=> Fumarate. (S)-Malate <=> Fumarate + H2O (R01082, EC 4.2.1.2). Catalysed by fumarate hydratase, class I: A7sIIA15_06005.
Step 6: Fumarate <=> Succinate. Quinone + Succinate <=> Hydroquinone + Fumarate (R02164, EC 1.3.5.1). Catalysed by succinate dehydrogenase flavoprotein subunit: A7sIIA15_00105; succinate dehydrogenase iron-sulfur subunit: A7sIIA15_00110.
Step 7: Succinate <=> Succinyl-CoA. ATP + Succinate + CoA <=> ADP + Orthophosphate + Succinyl-CoA (R00405, EC 6.2.1.5). Catalysed by succinyl-CoA synthetase alpha subunit: A7sIIA15_05850; succinyl-CoA synthetase beta subunit: A7sIIA15_05855.
Step 8: Succinyl-CoA <=> 2-Oxoglutarate. Reaction R01197. No gene is listed for this step.
Step 9: 2-Oxoglutarate <=> Isocitrate. Isocitrate + NADP+ <=> 2-Oxoglutarate + CO2 + NADPH + H+ (R00267, EC 1.1.1.42). Catalysed by isocitrate dehydrogenase: A7sIIA15_05815.
Step 10: Isocitrate <=> cis-Aconitate. Isocitrate <=> cis-Aconitate + H2O (R01900, EC 4.2.1.3). Catalysed by aconitate hydratase: A7sIIA15_02890.
Step 11: cis-Aconitate <=> Citrate. Citrate <=> cis-Aconitate + H2O (R01325, EC 4.2.1.3). Catalysed by aconitate hydratase: A7sIIA15_02890.
Step 12: Citrate <=> (3S)-Citryl-CoA. Reaction R01322. No gene is listed for this step.
Step 13: (3S)-Citryl-CoA <=> Oxaloacetate + Acetyl-CoA. Reaction R00354. No gene is listed for this step.

Reaction sequence 5 (genes listed for only part of it):
Step 1: beta-D-Glucose 6-phosphate <=> D-Glucono-1,5-lactone 6-phosphate. Reaction R02736 or R10907. No gene is listed for this step.
Step 2: D-Glucono-1,5-lactone 6-phosphate <=> 6-Phospho-D-gluconate. Reaction R02035. No gene is listed for this step.
Step 3: 6-Phospho-D-gluconate <=> D-Ribulose 5-phosphate. Reaction R01528 or R10221. No gene is listed for this step.
Step 4: D-Ribulose 5-phosphate <=> D-Xylulose 5-phosphate. Reaction R01529 (A7sIIA15_03510, A7sIIA15_03525), as in step 4 of reaction sequence 1.
Step 5: From the product of step 3: D-Ribulose 5-phosphate <=> D-Ribose 5-phosphate. Reaction R01056 (A7sIIA15_05225), as in step 5 of reaction sequence 1.
Step 6: D-Ribose 5-phosphate + D-Xylulose 5-phosphate <=> Sedoheptulose 7-phosphate + D-Glyceraldehyde 3-phosphate. Reaction R01641 (A7sIIA15_03950, A7sIIA15_06660, A7sIIA15_06665), as in step 3 of reaction sequence 1.
Step 7: Sedoheptulose 7-phosphate + D-Glyceraldehyde 3-phosphate <=> D-Erythrose 4-phosphate + D-Fructose 6-phosphate. Reaction R08575 (A7sIIA15_03955), as in step 2 of reaction sequence 1.
Step 8: D-Erythrose 4-phosphate + D-Xylulose 5-phosphate <=> D-Fructose 6-phosphate + D-Glyceraldehyde 3-phosphate. Reaction R01067 (A7sIIA15_03950, A7sIIA15_06660, A7sIIA15_06665), as in step 1 of reaction sequence 1.
Step 9: D-Fructose 6-phosphate <=> alpha-D-Glucose 6-phosphate. alpha-D-Glucose 6-phosphate <=> D-Fructose 6-phosphate (R13199, EC 5.3.1.9). Catalysed by glucose-6-phosphate isomerase: A7sIIA15_03960.
Step 10: alpha-D-Glucose 6-phosphate <=> beta-D-Glucose 6-phosphate (R02739, EC 5.3.1.9). Catalysed by glucose-6-phosphate isomerase: A7sIIA15_03960.

Further reactions:
  Acetyl-CoA <=> Malonyl-CoA. ATP + Acetyl-CoA + HCO3- <=> ADP + Orthophosphate + Malonyl-CoA (R00742, EC 6.4.1.2). Catalysed by acetyl-CoA/propionyl-CoA/long-chain acyl-CoA carboxylase, biotin carboxylase, biotin carboxyl carrier protein: A7sIIA15_05720; acetyl-CoA/propionyl-CoA carboxylase carboxyl transferase subunit: A7sIIA15_02230.
  Propanoyl-CoA <=> (S)-Methylmalonyl-CoA. ATP + Propanoyl-CoA + HCO3- <=> ADP + Orthophosphate + (S)-Methylmalonyl-CoA (R01859, EC 6.4.1.3). Catalysed by acetyl-CoA/propionyl-CoA/long-chain acyl-CoA carboxylase, biotin carboxylase, biotin carboxyl carrier protein: A7sIIA15_05720; acetyl-CoA/propionyl-CoA carboxylase carboxyl transferase subunit: A7sIIA15_02230; propionyl-CoA/long-chain acyl-CoA carboxylase carboxyl transferase subunit: A7sIIA15_05705.
  Acetoacetyl-CoA <=> Acetyl-CoA. 2 Acetyl-CoA <=> CoA + Acetoacetyl-CoA (R00238, EC 2.3.1.16). Catalysed by acetyl-CoA acyltransferase: A7sIIA15_02905.
  gamma-Oxalocrotonate <=> 2-Hydroxy-2,4-pentadienoate. gamma-Oxalocrotonate <=> 2-Hydroxy-2,4-pentadienoate + CO2 (R02602, EC 4.1.1.77). Catalysed by 2-oxo-3-hexenedioate decarboxylase: A7sIIA15_04525.
  2-Oxo-5-methyl-cis-muconate <=> 2-Hydroxy-cis-hex-2,4-dienoate. 2-Oxo-5-methyl-cis-muconate <=> 2-Hydroxy-cis-hex-2,4-dienoate + CO2 (R05374, EC 4.1.1.77). Catalysed by 2-oxo-3-hexenedioate decarboxylase: A7sIIA15_04525.
  Oxaloacetate + Acetyl-CoA <=> Citrate. Citrate + CoA <=> Acetyl-CoA + H2O + Oxaloacetate (R00351, EC 2.3.3.1). Catalysed by citrate synthase: A7sIIA15_06270.
  Isocitrate <=> Oxalosuccinate. Isocitrate + NADP+ <=> Oxalosuccinate + NADPH + H+ (R01899, EC 1.1.1.42). Catalysed by isocitrate dehydrogenase: A7sIIA15_05815.
  Oxalosuccinate <=> 2-Oxoglutarate. Oxalosuccinate <=> 2-Oxoglutarate + CO2 (R00268, EC 1.1.1.42). Catalysed by isocitrate dehydrogenase: A7sIIA15_05815.
  2-Oxoglutarate <=> L-Glutamate. L-Glutamate + NADP+ + H2O <=> 2-Oxoglutarate + Ammonia + NADPH + H+ (R00248, EC 1.4.1.13, 1.4.1.3). Catalysed by glutamate dehydrogenase (NAD(P)+): A7sIIA15_00155; glutamate synthase (NADPH) large chain: A7sIIA15_04095; glutamate synthase (NADPH) small chain: gltD (A7sIIA15_04090).
  5-Aminopentanoate <=> 5-Oxopentanoate. 5-Aminopentanoate + 2-Oxoglutarate <=> 5-Oxopentanoate + L-Glutamate (R02274, EC 2.6.1.48). Catalysed by 4-aminobutyrate aminotransferase / (S)-3-amino-2-methylpropionate transaminase / 5-aminovalerate transaminase: A7sIIA15_01940.
  5-Oxopentanoate <=> Glutarate. 5-Oxopentanoate + NAD+ + H2O <=> Glutarate + NADH + H+ (R02401, EC 1.2.1.20). Catalysed by succinate-semialdehyde dehydrogenase / glutarate-semialdehyde dehydrogenase: A7sIIA15_00250.
  Glycine <=> L-Serine. 5,10-Methylenetetrahydrofolate + Glycine + H2O <=> Tetrahydrofolate + L-Serine (R00945, EC 2.1.2.1). Catalysed by glycine hydroxymethyltransferase: A7sIIA15_01610.
  2-Phospho-D-glycerate <=> Phosphoenolpyruvate. 2-Phospho-D-glycerate <=> Phosphoenolpyruvate + H2O (R00658, EC 4.2.1.11). Catalysed by enolase 1/2/3: A7sIIA15_06085.
  trans-Cinnamate <=> cis-3-(3-Carboxyethenyl)-3,5-cyclohexadiene-1,2-diol. trans-Cinnamate + Oxygen + NADH + H+ <=> cis-3-(3-Carboxyethenyl)-3,5-cyclohexadiene-1,2-diol + NAD+ (R06783, EC 1.14.12.19). Catalysed by 3-phenylpropionate/trans-cinnamate dioxygenase ferredoxin component: A7sIIA15_03925.
  3-Oxoadipyl-CoA <=> Succinyl-CoA. Succinyl-CoA + Acetyl-CoA <=> CoA + 3-Oxoadipyl-CoA (R00829, EC 2.3.1.16). Catalysed by acetyl-CoA acyltransferase: A7sIIA15_02905.
  Acetate <=> Acetyl-CoA. ATP + Acetate + CoA <=> AMP + Diphosphate + Acetyl-CoA (R00235, EC 6.2.1.1). Catalysed by acetyl-CoA synthetase: A7sIIA15_00320.
  Formate + Tetrahydrofolate <=> 10-Formyltetrahydrofolate. Tetrahydrofolate + Formate + ATP <=> ADP + Orthophosphate + 10-Formyltetrahydrofolate (R00943, EC 6.3.4.3). Catalysed by formate--tetrahydrofolate ligase: A7sIIA15_04965.
  10-Formyltetrahydrofolate <=> 5,10-Methenyltetrahydrofolate. 5,10-Methenyltetrahydrofolate + H2O <=> 10-Formyltetrahydrofolate + H+ (R01655, EC 3.5.4.9). Catalysed by methylenetetrahydrofolate dehydrogenase (NADP+) / methenyltetrahydrofolate cyclohydrolase: A7sIIA15_05830.
  5,10-Methenyltetrahydrofolate <=> 5,10-Methylenetetrahydrofolate. 5,10-Methylenetetrahydrofolate + NADP+ <=> 5,10-Methenyltetrahydrofolate + NADPH (R01220, EC 1.5.1.5). Catalysed by methylenetetrahydrofolate dehydrogenase (NADP+) / methenyltetrahydrofolate cyclohydrolase: A7sIIA15_05830.
  5,10-Methylenetetrahydrofolate <=> 5-Methyltetrahydrofolate. 5-Methyltetrahydrofolate + NAD+ <=> 5,10-Methylenetetrahydrofolate + NADH + H+ (R07168, EC 1.5.1.54). Catalysed by methylenetetrahydrofolate reductase (NADH): A7sIIA15_04930.
  (2R)-3-Sulfolactate <=> 3-Sulfopyruvate. (2R)-3-Sulfolactate + NAD+ <=> 3-Sulfopyruvate + NADH + H+ (R07136, EC 1.1.1.37). Catalysed by malate dehydrogenase: A7sIIA15_05820.
  L-Aspartate <=> 4-Phospho-L-aspartate. ATP + L-Aspartate <=> ADP + 4-Phospho-L-aspartate (R00480, EC 2.7.2.4). Catalysed by aspartate kinase: A7sIIA15_00285.
  4-Phospho-L-aspartate <=> L-Aspartate 4-semialdehyde. L-Aspartate 4-semialdehyde + Orthophosphate + NADP+ <=> 4-Phospho-L-aspartate + NADPH + H+ (R02291, EC 1.2.1.11). Catalysed by aspartate-semialdehyde dehydrogenase: A7sIIA15_00290.
  Trimethylamine <=> 2-(Methylthio)ethanesulfonate. Trimethylamine + Coenzyme M <=> 2-(Methylthio)ethanesulfonate + Dimethylamine (R09124, EC 2.1.1.250). Catalysed by trimethylamine---corrinoid protein Co-methyltransferase: A7sIIA15_04910.
  3-Oxopropanoate <=> Acetyl-CoA. 3-Oxopropanoate + CoA + NAD+ <=> Acetyl-CoA + CO2 + NADH + H+ (R00705, EC 1.2.1.18, 1.2.1.27). Catalysed by malonate-semialdehyde dehydrogenase (acetylating) / methylmalonate-semialdehyde dehydrogenase: A7sIIA15_05965.
  3-Oxopropanoate <=> Acetyl-CoA. 3-Oxopropanoate + CoA + NADP+ <=> Acetyl-CoA + CO2 + NADPH + H+ (R00706, EC 1.2.1.18). Catalysed by malonate-semialdehyde dehydrogenase (acetylating) / methylmalonate-semialdehyde dehydrogenase: A7sIIA15_05965.
  D-Fructose 6-phosphate <=> D-Fructose 1,6-bisphosphate. ATP + D-Fructose 6-phosphate <=> ADP + D-Fructose 1,6-bisphosphate (R00756, EC 2.7.1.11). Catalysed by ATP-dependent phosphofructokinase / diphosphate-dependent phosphofructokinase: A7sIIA15_04425.
  (Z)-But-2-ene-1,2,3-tricarboxylate <=> (2S,3R)-3-Hydroxybutane-1,2,3-tricarboxylate. (2S,3R)-3-Hydroxybutane-1,2,3-tricarboxylate <=> (Z)-But-2-ene-1,2,3-tricarboxylate + H2O (R04425, EC 4.2.1.99). Catalysed by aconitate hydratase A / 2-methylisocitrate dehydratase: A7sIIA15_02890.
  Acetaldehyde <=> Acetate. Acetaldehyde + NAD+ + H2O <=> Acetate + NADH + H+ (R00710, EC 1.2.1.3). Catalysed by aldehyde dehydrogenase (NAD+): A7sIIA15_05740.
  (S)-Malate <=> Glyoxylate. (S)-Malate + CoA <=> Acetyl-CoA + H2O + Glyoxylate (R00472, EC 2.3.3.9). Catalysed by malate synthase: A7sIIA15_01925.
  Pyruvate <=> Phosphoenolpyruvate. ATP + Pyruvate <=> ADP + Phosphoenolpyruvate (R00200, EC 2.7.1.40). Catalysed by pyruvate kinase: A7sIIA15_04085.
  Pyruvate <=> Acetyl-CoA. Pyruvate + CoA + NAD+ <=> Acetyl-CoA + CO2 + NADH + H+ (R00209, EC 1.2.1.104). Catalysed by pyruvate dehydrogenase E1 component: A7sIIA15_01745; dihydrolipoyl dehydrogenase: A7sIIA15_03100; pyruvate dehydrogenase E2 component (dihydrolipoyllysine-residue acetyltransferase): A7sIIA15_03095.
  Succinate semialdehyde <=> Succinate. Succinate semialdehyde + NAD+ + H2O <=> Succinate + NADH + H+ (R00713, EC 1.2.1.16). Catalysed by succinate-semialdehyde dehydrogenase / glutarate-semialdehyde dehydrogenase: A7sIIA15_00250.
  Succinate semialdehyde <=> Succinate. Succinate semialdehyde + NADP+ + H2O <=> Succinate + NADPH + H+ (R00714, EC 1.2.1.16, 1.2.1.79). Catalysed by succinate-semialdehyde dehydrogenase / glutarate-semialdehyde dehydrogenase: A7sIIA15_00250.
  L-Glutamate <=> L-Glutamine. 2 L-Glutamate + NADP+ <=> L-Glutamine + 2-Oxoglutarate + NADPH + H+ (R00114, EC 1.4.1.13). Catalysed by glutamate synthase (NADPH) large chain: A7sIIA15_04095; glutamate synthase (NADPH) small chain: gltD.
  L-Glutamate <=> 2-Oxoglutarate. L-Glutamate + NAD+ + H2O <=> 2-Oxoglutarate + Ammonia + NADH + H+ (R00243, EC 1.4.1.3). Catalysed by glutamate dehydrogenase (NAD(P)+): A7sIIA15_00155.
  2-Oxoglutarate <=> Succinyl-CoA. 2-Oxoglutarate + CoA + NAD+ <=> Succinyl-CoA + CO2 + NADH + H+ (R08549, EC 1.2.1.105). Catalysed by dihydrolipoyl dehydrogenase: A7sIIA15_03100; multifunctional 2-oxoglutarate metabolism enzyme: kgd (A7sIIA15_01285).
  4-Aminobutanoate <=> Succinate semialdehyde. 4-Aminobutanoate + 2-Oxoglutarate <=> Succinate semialdehyde + L-Glutamate (R01648, EC 2.6.1.19). Catalysed by 4-aminobutyrate aminotransferase / (S)-3-amino-2-methylpropionate transaminase / 5-aminovalerate transaminase: A7sIIA15_01940.
  L-Glutamate <=> L-Glutamyl-tRNA(Glu). tRNA(Glu) + L-Glutamate + ATP <=> L-Glutamyl-tRNA(Glu) + Diphosphate + AMP (R05578, EC 6.1.1.17). Catalysed by glutamyl-tRNA synthetase: A7sIIA15_05075.
  (S)-4-Amino-5-oxopentanoate <=> 5-Aminolevulinate. 5-Aminolevulinate <=> (S)-4-Amino-5-oxopentanoate (R02272, EC 5.4.3.8). Catalysed by glutamate-1-semialdehyde 2,1-aminomutase: A7sIIA15_00160, A7sIIA15_06465, A7sIIA15_06705.
  D-Fructose 6-phosphate <=> D-Fructose 1,6-bisphosphate. Diphosphate + D-Fructose 6-phosphate <=> Orthophosphate + D-Fructose 1,6-bisphosphate (R00764, EC 2.7.1.90). Catalysed by ATP-dependent phosphofructokinase / diphosphate-dependent phosphofructokinase: A7sIIA15_04425.
  D-Ribose 5-phosphate <=> 5-Phospho-alpha-D-ribose 1-diphosphate. ATP + D-Ribose 5-phosphate <=> AMP + 5-Phospho-alpha-D-ribose 1-diphosphate (R01049, EC 2.7.6.1). Catalysed by ribose-phosphate pyrophosphokinase: A7sIIA15_06125.
  L-Serine <=> O-Acetyl-L-serine. L-Serine + Acetyl-CoA <=> O-Acetyl-L-serine + CoA (R00586, EC 2.3.1.30). Catalysed by serine O-acetyltransferase: A7sIIA15_02045.
  Hydrogen sulfide + O-Acetyl-L-serine <=> Acetate + L-Cysteine. O-Acetyl-L-serine + Hydrogen sulfide <=> L-Cysteine + Acetate (R00897, EC 2.5.1.47). Catalysed by cysteine synthase: A7sIIA15_02040, A7sIIA15_02325.
  L-Serine <=> 5,10-Methylenetetrahydromethanopterin. L-Serine + 5,6,7,8-Tetrahydromethanopterin <=> 5,10-Methylenetetrahydromethanopterin + Glycine + H2O (R09099, EC 2.1.2.1). Catalysed by glycine hydroxymethyltransferase: A7sIIA15_01610.
  2-Phospho-D-glycerate <=> 3-Phospho-D-glycerate (R01518, EC 5.4.2.11). Catalysed by 2,3-bisphosphoglycerate-dependent phosphoglycerate mutase: A7sIIA15_06395.
  alpha-D-Glucose 6-phosphate <=> beta-D-Fructose 6-phosphate (R02740, EC 5.3.1.9). Catalysed by glucose-6-phosphate isomerase: A7sIIA15_03960.
  Formate <=> CO2. Formate + NAD+ <=> H+ + CO2 + NADH (R00519, EC 1.17.1.9). Catalysed by formate dehydrogenase major subunit: A7sIIA15_04950; formate dehydrogenase iron-sulfur subunit: A7sIIA15_04955; formate dehydrogenase subunit gamma: A7sIIA15_04960.
  S-(Hydroxymethyl)glutathione <=> S-Formylglutathione. S-(Hydroxymethyl)glutathione + NAD+ <=> S-Formylglutathione + NADH + H+ (R06983, EC 1.1.1.284). Catalysed by S-(hydroxymethyl)glutathione dehydrogenase / alcohol dehydrogenase: A7sIIA15_01915.
  L-Aspartate 4-semialdehyde <=> (2S,4S)-4-Hydroxy-2,3,4,5-tetrahydrodipicolinate. L-Aspartate 4-semialdehyde + Pyruvate <=> (2S,4S)-4-Hydroxy-2,3,4,5-tetrahydrodipicolinate + H2O (R10147, EC 4.3.3.7). Catalysed by 4-hydroxy-tetrahydrodipicolinate synthase: A7sIIA15_02595.
  3-Oxopimeloyl-CoA <=> Glutaryl-CoA. 3-Oxopimeloyl-CoA + CoA <=> Glutaryl-CoA + Acetyl-CoA (R05586, EC 2.3.1.16). Catalysed by acetyl-CoA acyltransferase: A7sIIA15_02905.
  Ammonia <=> L-Glutamine. ATP + L-Glutamate + Ammonia <=> ADP + Orthophosphate + L-Glutamine (R00253, EC 6.3.1.2). Catalysed by glutamine synthetase: A7sIIA15_02050, A7sIIA15_02815, A7sIIA15_03040.
  O-Succinyl-L-homoserine + Hydrogen sulfide <=> L-Homocysteine + Succinate (R01288, EC 2.5.1.48). Catalysed by cystathionine gamma-synthase: A7sIIA15_05415.
  UDP-glucose <=> UDP-glucuronate. UDP-glucose + H2O + 2 NAD+ <=> UDP-glucuronate + 2 NADH + 2 H+ (R00286, EC 1.1.1.22). Catalysed by UDPglucose 6-dehydrogenase: A7sIIA15_05680.
  Ethanol <=> Acetaldehyde. Ethanol + NADP+ <=> Acetaldehyde + NADPH + H+ (R00746, EC 1.1.1.2). Catalysed by alcohol dehydrogenase (NADP+): A7sIIA15_03570.
  Ethanol <=> Acetaldehyde. Ethanol + NAD+ <=> Acetaldehyde + NADH + H+ (R00754, EC 1.1.1.1). Catalysed by S-(hydroxymethyl)glutathione dehydrogenase / alcohol dehydrogenase: A7sIIA15_01915.
  D-Fructose 1-phosphate <=> Glycerone phosphate. D-Fructose 1-phosphate <=> Glycerone phosphate + D-Glyceraldehyde (R02568, EC 4.1.2.13). Catalysed by fructose-bisphosphate aldolase, class II: A7sIIA15_00325.
  alpha-D-Glucose <=> beta-D-Glucose (R01602, EC 5.1.3.3). Catalysed by aldose 1-epimerase: A7sIIA15_06470.
  beta-D-Glucose <=> beta-D-Glucose 6-phosphate. ATP + beta-D-Glucose <=> ADP + beta-D-Glucose 6-phosphate (R01600, EC 2.7.1.2). Catalysed by glucokinase: A7sIIA15_02965.
  alpha-D-Glucose <=> alpha-D-Glucose 6-phosphate. ATP + alpha-D-Glucose <=> ADP + alpha-D-Glucose 6-phosphate (R01786, EC 2.7.1.2). Catalysed by glucokinase: A7sIIA15_02965.
  Cholesterol <=> Cholest-4-en-3-one. Cholesterol + Oxygen <=> Cholest-4-en-3-one + Hydrogen peroxide (R01459, EC 1.1.3.6). Catalysed by cholesterol oxidase: A7sIIA15_06225.
  Pyridoxamine <=> Pyridoxal. Pyridoxamine + H2O + Oxygen <=> Pyridoxal + Ammonia + Hydrogen peroxide (R01710, EC 1.4.3.5). Catalysed by pyridoxamine 5'-phosphate oxidase: A7sIIA15_06275.
  Pyridoxine <=> Pyridoxal. Pyridoxine + Oxygen <=> Pyridoxal + Hydrogen peroxide (R01711, EC 1.4.3.5). Catalysed by pyridoxamine 5'-phosphate oxidase: A7sIIA15_06275.
  L-Homoserine <=> O-Phospho-L-homoserine. ATP + L-Homoserine <=> ADP + O-Phospho-L-homoserine (R01771, EC 2.7.1.39). Catalysed by homoserine kinase: A7sIIA15_01580.
  O-Phospho-L-homoserine <=> L-Threonine. O-Phospho-L-homoserine + H2O <=> L-Threonine + Orthophosphate (R01466, EC 4.2.3.1). Catalysed by threonine synthase: A7sIIA15_01575.
  L-Threonine <=> Glycine. L-Threonine <=> Glycine + Acetaldehyde (R00751, EC 4.1.2.48). Catalysed by threonine aldolase: A7sIIA15_04410.
  L-Homoserine <=> L-Aspartate 4-semialdehyde. L-Homoserine + NAD+ <=> L-Aspartate 4-semialdehyde + NADH + H+ (R01773, EC 1.1.1.3). Catalysed by homoserine dehydrogenase: A7sIIA15_01570.
  L-Homoserine <=> L-Aspartate 4-semialdehyde. L-Homoserine + NADP+ <=> L-Aspartate 4-semialdehyde + NADPH + H+ (R01775, EC 1.1.1.3). Catalysed by homoserine dehydrogenase: A7sIIA15_01570.
  L-Homoserine <=> O-Succinyl-L-homoserine. Succinyl-CoA + L-Homoserine <=> CoA + O-Succinyl-L-homoserine (R01777, EC 2.3.1.46). Catalysed by homoserine O-acetyltransferase/O-succinyltransferase: A7sIIA15_04535.
  LL-2,6-Diaminoheptanedioate <=> meso-2,6-Diaminoheptanedioate (R02735, EC 5.1.1.7). Catalysed by diaminopimelate epimerase: A7sIIA15_02840.
  meso-2,6-Diaminoheptanedioate <=> L-Lysine. meso-2,6-Diaminoheptanedioate <=> L-Lysine + CO2 (R00451, EC 4.1.1.20). Catalysed by diaminopimelate decarboxylase: A7sIIA15_01565.
  D-Allose 6-phosphate <=> D-Allulose 6-phosphate (R09030, EC 5.3.1.6). Catalysed by ribose 5-phosphate isomerase B: A7sIIA15_05225.
  7-Methyl-3-oxo-6-octenoyl-CoA <=> 5-Methylhex-4-enoyl-CoA + Acetyl-CoA. 7-Methyl-3-oxo-6-octenoyl-CoA + CoA <=> 5-Methylhex-4-enoyl-CoA + Acetyl-CoA (R08091, EC 2.3.1.16). Catalysed by acetyl-CoA acyltransferase: A7sIIA15_02905.
  5-Methyl-3-oxo-4-hexenoyl-CoA <=> 3-Methylcrotonyl-CoA. 5-Methyl-3-oxo-4-hexenoyl-CoA + CoA <=> 3-Methylcrotonyl-CoA + Acetyl-CoA (R08095, EC 2.3.1.16). Catalysed by acetyl-CoA acyltransferase: A7sIIA15_02905.
  2,3,4,5-Tetrahydrodipicolinate <=> (2S,4S)-4-Hydroxy-2,3,4,5-tetrahydrodipicolinate. 2,3,4,5-Tetrahydrodipicolinate + NAD+ + H2O <=> (2S,4S)-4-Hydroxy-2,3,4,5-tetrahydrodipicolinate + NADH + H+ (R04198, EC 1.17.1.8). Catalysed by 4-hydroxy-tetrahydrodipicolinate reductase: A7sIIA15_02570.
  2,3,4,5-Tetrahydrodipicolinate <=> (2S,4S)-4-Hydroxy-2,3,4,5-tetrahydrodipicolinate. 2,3,4,5-Tetrahydrodipicolinate + NADP+ + H2O <=> (2S,4S)-4-Hydroxy-2,3,4,5-tetrahydrodipicolinate + NADPH + H+ (R04199, EC 1.17.1.8). Catalysed by 4-hydroxy-tetrahydrodipicolinate reductase: A7sIIA15_02570.
  2,3,4,5-Tetrahydrodipicolinate <=> N-Succinyl-2-L-amino-6-oxoheptanedioate. Succinyl-CoA + 2,3,4,5-Tetrahydrodipicolinate + H2O <=> CoA + N-Succinyl-2-L-amino-6-oxoheptanedioate (R04365, EC 2.3.1.117). Catalysed by 2,3,4,5-tetrahydropyridine-2,6-dicarboxylate N-succinyltransferase: A7sIIA15_05650.
  N-Succinyl-LL-2,6-diaminoheptanedioate <=> N-Succinyl-2-L-amino-6-oxoheptanedioate. N-Succinyl-LL-2,6-diaminoheptanedioate + 2-Oxoglutarate <=> N-Succinyl-2-L-amino-6-oxoheptanedioate + L-Glutamate (R04475, EC 2.6.1.17). Catalysed by acetylornithine/N-succinyldiaminopimelate aminotransferase: A7sIIA15_03830.
  Chloroacetaldehyde <=> Chloroacetic acid. Chloroacetaldehyde + NAD+ + H2O <=> Chloroacetic acid + NADH + H+ (R05286, EC 1.2.1.3). Catalysed by aldehyde dehydrogenase (NAD+): A7sIIA15_05740.
  trans-3-Chloro-2-propene-1-ol <=> trans-3-Chloroallyl aldehyde. trans-3-Chloro-2-propene-1-ol + NAD+ <=> trans-3-Chloroallyl aldehyde + NADH + H+ (R05233, EC 1.1.1.1). Catalysed by S-(hydroxymethyl)glutathione dehydrogenase / alcohol dehydrogenase: A7sIIA15_01915.
  trans-3-Chloroallyl aldehyde <=> trans-3-Chloroacrylic acid. trans-3-Chloroallyl aldehyde + H2O <=> trans-3-Chloroacrylic acid + 2 H+ (R05237, EC 1.2.1.3). Catalysed by aldehyde dehydrogenase (NAD+): A7sIIA15_05740.
  cis-3-Chloro-2-propene-1-ol <=> cis-3-Chloroallyl aldehyde. cis-3-Chloro-2-propene-1-ol + NAD+ <=> cis-3-Chloroallyl aldehyde + NADH + H+ (R05234, EC 1.1.1.1). Catalysed by S-(hydroxymethyl)glutathione dehydrogenase / alcohol dehydrogenase: A7sIIA15_01915.
  cis-3-Chloroallyl aldehyde <=> cis-3-Chloroacrylic acid. cis-3-Chloroallyl aldehyde + H2O <=> cis-3-Chloroacrylic acid + 2 H+ (R05238, EC 1.2.1.3). Catalysed by aldehyde dehydrogenase (NAD+): A7sIIA15_05740.
  Benzoylacetyl-CoA <=> Benzoyl-CoA. Benzoylacetyl-CoA + CoA <=> Benzoyl-CoA + Acetyl-CoA (R05506, EC 2.3.1.16). Catalysed by acetyl-CoA acyltransferase: A7sIIA15_02905.
  Phenylpropanoate <=> cis-3-(Carboxy-ethyl)-3,5-cyclo-hexadiene-1,2-diol. Phenylpropanoate + Oxygen + NADH + H+ <=> cis-3-(Carboxy-ethyl)-3,5-cyclo-hexadiene-1,2-diol + NAD+ (R06782, EC 1.14.12.19). Catalysed by 3-phenylpropionate/trans-cinnamate dioxygenase ferredoxin component: A7sIIA15_03925.
  1-Hydroxymethylnaphthalene <=> 1-Naphthaldehyde. 1-Hydroxymethylnaphthalene + NAD+ <=> 1-Naphthaldehyde + NADH + H+ (R06917, EC 1.1.1.1). Catalysed by S-(hydroxymethyl)glutathione dehydrogenase / alcohol dehydrogenase: A7sIIA15_01915.
  (2-Naphthyl)methanol <=> 2-Naphthaldehyde. (2-Naphthyl)methanol + NAD+ <=> 2-Naphthaldehyde + NADH + H+ (R06927, EC 1.1.1.1). Catalysed by S-(hydroxymethyl)glutathione dehydrogenase / alcohol dehydrogenase: A7sIIA15_01915.
  Links (R)-(+)-Citronellal and Citronellate. (R)-(+)-Citronellal + NAD+ + H2O <=> Citronellate + NADH + H+ (R08087, EC 1.2.1.-). Catalysed by citronellol/citronellal dehydrogenase: A7sIIA15_03020.
  Links (S)-(-)-Citronellal and Citronellate. (S)-(-)-Citronellal + NAD+ + H2O <=> Citronellate + NADH + H+ (R08096, EC 1.2.1.-). Catalysed by citronellol/citronellal dehydrogenase: A7sIIA15_03020.
  L-Fucose <=> L-Fucono-1,5-lactone. L-Fucose + NAD+ <=> L-Fucono-1,5-lactone + NADH + H+ (R08926, EC 1.1.1.122). Catalysed by D-threo-aldose 1-dehydrogenase: A7sIIA15_04750.
  Links beta-Citronellol and (R)-(+)-Citronellal. beta-Citronellol + NAD+ <=> (R)-(+)-Citronellal + NADH + H+ (R10125, EC 1.1.1.-). Catalysed by citronellol/citronellal dehydrogenase: A7sIIA15_03020.
  Links (-)-Citronellol and (S)-(-)-Citronellal. (-)-Citronellol + NAD+ <=> (S)-(-)-Citronellal + NADH + H+ (R10126, EC 1.1.1.-). Catalysed by citronellol/citronellal dehydrogenase: A7sIIA15_03020.
  3,24-Dioxocholest-4-en-26-oyl-CoA <=> 3-Oxochol-4-en-24-oyl-CoA. 3,24-Dioxocholest-4-en-26-oyl-CoA + CoA <=> 3-Oxochol-4-en-24-oyl-CoA + Propanoyl-CoA (R13467, EC 2.3.1.16). Catalysed by acetyl-CoA acyltransferase: A7sIIA15_02905.
  3,22-Dioxochol-4-en-24-oyl-CoA <=> 3-Oxopregnene-20-carboxyl-CoA. 3,22-Dioxochol-4-en-24-oyl-CoA + CoA <=> 3-Oxopregnene-20-carboxyl-CoA + Acetyl-CoA (R13471, EC 2.3.1.16). Catalysed by acetyl-CoA acyltransferase: A7sIIA15_02905.
  3-[(3aS,4S,5R,7aS)-5-Hydroxy-7a-methyl-1-oxooctahydro-1H-inden-4-yl]-3-oxopropanoyl-CoA <=> (3aS,4S,5R,7aS)-5-Hydroxy-7a-methyl-1-oxooctahydro-1H-indene-4-carboxyl-CoA + Acetyl-CoA. 3-[(3aS,4S,5R,7aS)-5-Hydroxy-7a-methyl-1-oxooctahydro-1H-inden-4-yl]-3-oxopropanoyl-CoA + CoA <=> (3aS,4S,5R,7aS)-5-Hydroxy-7a-methyl-1-oxooctahydro-1H-indene-4-carboxyl-CoA + Acetyl-CoA (R13479, EC 2.3.1.16). Catalysed by acetyl-CoA acyltransferase: A7sIIA15_02905.
  9-Carboxy-6-methyl-3,7-dioxononanoyl-CoA <=> 7-Carboxy-4-methyl-5-oxoheptanoyl-CoA. 9-Carboxy-6-methyl-3,7-dioxononanoyl-CoA + CoA <=> 7-Carboxy-4-methyl-5-oxoheptanoyl-CoA + Acetyl-CoA (R13483, EC 2.3.1.16). Catalysed by acetyl-CoA acyltransferase: A7sIIA15_02905.

The pathway described above: Microbial metabolism in diverse environments - Candidatus Planktophila vernalis
KEGG pathway pvn01120
Class: Pathway map

Modules complete in this genome:
  Pentose phosphate pathway, non-oxidative phase, fructose-6P => ribose-5P (M00007)
  CAM (Crassulacean acid metabolism), dark (M00168)
